SRR9220031.asm1 (Gibbons-Lab/2021_microbiome_course_data): Thiamine metabolism
Organism: an organism or community that the file does not name
4 reactions and 2 genes.
The model file names no subsystems; reactions are grouped by the subsystem or pathway that their identifiers have in BiGG, VMH, KEGG or MetaCyc, so a group may be only a fragment of its pathway.

1. 4 amino 5 hydroxymethyl 2 methylpyrimidine synthetase
   5-amino-1-(5-phospho-D-ribosyl)imidazole + 2 H+ -> 4-Amino-5-hydroxymethyl-2-methylpyrimidine + Glycolaldehyde + Phosphate  (cytosol)
   Genes: k141_62_80
   MetaNetX MNXR95632

2. Thiamin phosphatase, EC 3.1.3.2
   H2O + Thiamin monophosphate -> Phosphate + Thiamin  (cytosol)
   MetaNetX MNXR138861

3. Thiaminase, EC 3.5.99.2
   H2O + Thiamin -> 4-Amino-5-hydroxymethyl-2-methylpyrimidine + 4-Methyl-5-(2-hydroxyethyl)-thiazole + H+  (cytosol)
   MetaNetX MNXR138876

4. Thiazole synthesis from xylulose
   L-Cysteine + 1-deoxy-D-xylulose + Oxidized ferredoxin + L-Tyrosine -> 4-Hydroxy-benzyl alcohol + 4-Methyl-5-(2-hydroxyethyl)-thiazole + CO2 + Reduced ferredoxin + H2O + 2 H+ + Ammonium + Pyruvate  (cytosol)
   Genes: k141_114_98
   MetaNetX MNXR104863